communityA_1235835_3_modelXA_1000569_4_model (LuisSoares/MMinte): genome-scale metabolic model of Anaerotruncus sp. G3(2012)
File communityA_1235835_3_modelXA_1000569_4_model.xml in the GitHub repository LuisSoares/MMinte.

The model has 2286 reactions, 2500 metabolites and 1399 genes. Metabolites by compartment: cytosol_0 2244, extracellular_0 148, compartment u 108.
The model file names no subsystems; reactions are grouped by the subsystem or pathway that their identifiers have in BiGG, VMH, KEGG or MetaCyc, so a group may be only a fragment of its pathway.

Subsystems (reactions, genes):
- Reactions with no subsystem: 1865, 1269
- Transport: 313, 130
- Exchange and demand reactions: 108, 0

Biomass reaction GramPositiveBiomass auto biomass: 41.2914 ATP + 0.00793966 NAD + 0.00793966 NADP + 0.00793966 CoA + 0.00793966 FAD + 0.00793966 Pyridoxal phosphate + 0.00793966 S Adenosyl L methionine + 0.261005 L Glutamate + 0.00793966 Heme + 0.00793966 Mn2 + 0.409331 Glycine + 0.00793966 Zn2 + 0.267561 L Alanine + 0.0424026 GTP + 0.323695 L Lysine + 0.148326 L Aspartate + 0.00793966 GSH + 0.00793966 Sulfate + 0.193398 L Arginine + 0.0261242 CTP + 0.261005 L Glutamine + 0.216753 L Serine + 0.00793966 TPP + 0.00793966 Cu2 + 0.113498 L Methionine + 0.0282247 UTP + 0.00793966 Ca2 + 0.0544956 L Tryptophan + 0.176189 L Phenylalanine + 41.257 H + 0.11104 L Tyrosine + 0.056954 L Cysteine + 0.00793966 Tetrahydrofolate + 0.00793966 Cl + 0.34746 L Leucine + 0.0121731 dATP + 0.00793966 Putrescine + 0.0819482 L Histidine + 0.161028 L Proline + 0.148326 L Asparagine + 0.00793966 Co2 + 0.307716 L Valine + 0.186842 L Threonine + 0.00793966 Calomide + 0.00793966 10 Formyltetrahydrofolate + 0.00793966 K + 0.00793966 Riboflavin + 0.014699 dGTP + 0.00793966 Mg + 0.00793966 Spermidine + 0.270429 L Isoleucine + 0.00793966 5 Methyltetrahydrofolate + 0.014699 dCTP + 0.0121731 TTP + 0.00793966 Siroheme + 0.00180606 Bactoprenyl diphosphate + 0.00793966 Fe2 + 0.00793966 fe3 + 0.00180606 tcam + 0.00793966 ACP + 0.00793966 2 Demethylmenaquinone 8 + 0.00793966 Menaquinone 8 + 0.00858713 phosphatidylethanolamine dioctadecanoyl + 0.00858713 Phosphatidylglycerol dioctadecanoyl + 0.00793966 Ubiquinone 8 + 0.00180606 Peptidoglycan polymer n subunits + 0.00180606 glycerol teichoic acid n45 linked unsubstituted + 0.00180606 glycerol teichoic acid n45 linked D ala substituted + 0.00180606 glycerol teichoic acid n45 linked glucose substituted + 0.00858713 Diisoheptadecanoylphosphatidylethanolamine + 0.00858713 Dianteisoheptadecanoylphosphatidylethanolamine + 0.00858713 Diisoheptadecanoylphosphatidylglycerol + 0.00858713 Dianteisoheptadecanoylphosphatidylglycerol + 0.00180606 Stearoyllipoteichoic acid n24 linked unsubstituted + 0.00180606 Isoheptadecanoyllipoteichoic acid n24 linked unsubstituted + 0.00180606 Anteisoheptadecanoyllipoteichoic acid n24 linked unsubstituted + 0.00180606 Stearoyllipoteichoic acid n24 linked glucose substituted + 0.00180606 Isoheptadecanoyllipoteichoic acid n24 linked glucose substituted + 0.00180606 Anteisoheptadecanoyllipoteichoic acid n24 linked glucose substituted + 0.00180606 Stearoyllipoteichoic acid n24 linked N acetyl D glucosamine + 0.00180606 Isoheptadecanoyllipoteichoic acid n24 linked N acetyl D glucosamine + 0.00180606 Anteisoheptadecanoyllipoteichoic acid n24 linked N acetyl D glucosamine + 0.00180606 Stearoyllipoteichoic acid n24 linked D alanine substituted + 0.00180606 Isoheptadecanoyllipoteichoic acid n24 linked D alanine substituted + 0.00180606 Anteisoheptadecanoyllipoteichoic acid n24 linked D alanine substituted + 0.00858713 Stearoylcardiolipin B subtilis + 0.00858713 Isoheptadecanoylcardiolipin B subtilis + 0.00858713 Anteisoheptadecanoylcardiolipin B subtilis + Protein biosynthesis + DNA replication + RNA transcription => 45.354 H2O + 41.257 ADP + 41.2491 Phosphate + 0.18489 PPi + 0.00793966 Dimethylbenzimidazole + 0.00793966 Cobinamide + Biomass + 0.00793966 apo ACP + 0.00722423 Peptidoglycan polymer n 1 subunits

Biomass reaction GramPositiveBiomass auto biomass: 41.2914 ATP + 0.00793966 NAD + 0.00793966 NADP + 0.00793966 CoA + 0.00793966 FAD + 0.00793966 Pyridoxal phosphate + 0.00793966 S Adenosyl L methionine + 0.261005 L Glutamate + 0.00793966 Heme + 0.00793966 Mn2 + 0.409331 Glycine + 0.00793966 Zn2 + 0.267561 L Alanine + 0.0424026 GTP + 0.323695 L Lysine + 0.148326 L Aspartate + 0.00793966 GSH + 0.00793966 Sulfate + 0.193398 L Arginine + 0.0261242 CTP + 0.261005 L Glutamine + 0.216753 L Serine + 0.00793966 TPP + 0.00793966 Cu2 + 0.113498 L Methionine + 0.0282247 UTP + 0.00793966 Ca2 + 0.0544956 L Tryptophan + 0.176189 L Phenylalanine + 41.257 H + 0.11104 L Tyrosine + 0.056954 L Cysteine + 0.00793966 Tetrahydrofolate + 0.00793966 Cl + 0.34746 L Leucine + 0.0164269 dATP + 0.00793966 Putrescine + 0.0819482 L Histidine + 0.161028 L Proline + 0.148326 L Asparagine + 0.00793966 Co2 + 0.307716 L Valine + 0.186842 L Threonine + 0.00793966 Calomide + 0.00793966 10 Formyltetrahydrofolate + 0.00793966 K + 0.00793966 Riboflavin + 0.0104496 dGTP + 0.00793966 Mg + 0.00793966 Spermidine + 0.270429 L Isoleucine + 0.00793966 5 Methyltetrahydrofolate + 0.0104496 dCTP + 0.0164269 TTP + 0.00793966 Siroheme + 0.00180606 Bactoprenyl diphosphate + 0.00793966 Fe2 + 0.00793966 fe3 + 0.00180606 tcam + 0.00793966 ACP + 0.00793966 2 Demethylmenaquinone 8 + 0.00793966 Menaquinone 8 + 0.00858713 phosphatidylethanolamine dioctadecanoyl + 0.00858713 Phosphatidylglycerol dioctadecanoyl + 0.00793966 Ubiquinone 8 + 0.00180606 Peptidoglycan polymer n subunits + 0.00180606 glycerol teichoic acid n45 linked unsubstituted + 0.00180606 glycerol teichoic acid n45 linked D ala substituted + 0.00180606 glycerol teichoic acid n45 linked glucose substituted + 0.00858713 Diisoheptadecanoylphosphatidylethanolamine + 0.00858713 Dianteisoheptadecanoylphosphatidylethanolamine + 0.00858713 Diisoheptadecanoylphosphatidylglycerol + 0.00858713 Dianteisoheptadecanoylphosphatidylglycerol + 0.00180606 Stearoyllipoteichoic acid n24 linked unsubstituted + 0.00180606 Isoheptadecanoyllipoteichoic acid n24 linked unsubstituted + 0.00180606 Anteisoheptadecanoyllipoteichoic acid n24 linked unsubstituted + 0.00180606 Stearoyllipoteichoic acid n24 linked glucose substituted + 0.00180606 Isoheptadecanoyllipoteichoic acid n24 linked glucose substituted + 0.00180606 Anteisoheptadecanoyllipoteichoic acid n24 linked glucose substituted + 0.00180606 Stearoyllipoteichoic acid n24 linked N acetyl D glucosamine + 0.00180606 Isoheptadecanoyllipoteichoic acid n24 linked N acetyl D glucosamine + 0.00180606 Anteisoheptadecanoyllipoteichoic acid n24 linked N acetyl D glucosamine + 0.00180606 Stearoyllipoteichoic acid n24 linked D alanine substituted + 0.00180606 Isoheptadecanoyllipoteichoic acid n24 linked D alanine substituted + 0.00180606 Anteisoheptadecanoyllipoteichoic acid n24 linked D alanine substituted + 0.00858713 Stearoylcardiolipin B subtilis + 0.00858713 Isoheptadecanoylcardiolipin B subtilis + 0.00858713 Anteisoheptadecanoylcardiolipin B subtilis + Protein biosynthesis + DNA replication + RNA transcription => 45.354 H2O + 41.257 ADP + 41.2491 Phosphate + 0.184899 PPi + 0.00793966 Dimethylbenzimidazole + 0.00793966 Cobinamide + Biomass + 0.00793966 apo ACP + 0.00722423 Peptidoglycan polymer n 1 subunits